One subsystem of Lactobacillus kunkeei strain LAce (Tjmoutinho/Lactobacillus), a genome-scale metabolic model of Apilactobacillus kunkeei: 10 reactions and 10 genes.
The model file names no subsystems; reactions are grouped by the subsystem or pathway that their identifiers have in BiGG, VMH, KEGG or MetaCyc, so a group may be only a fragment of its pathway.

1. N-Acetyl-L-aspartate amidohydrolase, EC 3.5.1.15
   H2O + N-Acetyl-L-aspartate ⇌ Acetate + L-Aspartate  (cytosol)
   Genes: 148814_._20_._peg_._472

2. L-aspartate:L-glutamine amido-ligase (AMP-forming), EC 6.3.5.4
   H2O + ATP + L-Aspartate + L-Glutamine → PPi + AMP + L-Glutamate + 2 H+ + L-Asparagine  (cytosol)
   Genes: 148814_._20_._peg_._587

3. L-Glutamate:ammonia ligase (ADP-forming), EC 6.3.1.2
   ATP + NH3 + L-Glutamate → ADP + Phosphate + L-Glutamine + H+  (cytosol)
   Genes: 148814_._20_._peg_._720

4. L-glutamine:D-fructose-6-phosphate isomerase (deaminating), EC 2.6.1.16
   L-Glutamine + D-fructose-6-phosphate → L-Glutamate + D-Glucosamine phosphate  (cytosol)

5. L-Aspartate:2-oxoglutarate aminotransferase, EC 2.6.1.1
   2-Oxoglutarate + L-Aspartate ⇌ L-Glutamate + Oxaloacetate  (cytosol)
   Genes: 148814_._20_._peg_._1088 or 148814_._20_._peg_._47

6. L-Asparagine amidohydrolase, EC 3.5.1.1, 3.5.1.38
   H2O + L-Asparagine → NH3 + L-Aspartate  (cytosol)
   Genes: 148814_._20_._peg_._1073

7. L-Citrulline:L-aspartate ligase (AMP-forming), EC 6.3.4.5
   ATP + L-Aspartate + Citrulline ⇌ PPi + AMP + 2 H+ + L-Argininosuccinate  (cytosol)
   Genes: 148814_._20_._peg_._1371

8. 2-(Nomega-L-arginino)succinate arginine-lyase (fumarate-forming), EC 4.3.2.1
   L-Argininosuccinate ⇌ L-Arginine + Fumarate  (cytosol)
   Genes: 148814_._20_._peg_._1370

9. L-Aspartate ammonia-lyase, EC 3.5.1.38, 4.3.1.1
   L-Aspartate ⇌ NH3 + Fumarate  (cytosol)
   Genes: 148814_._20_._peg_._50

10. Carbon-dioxide:ammonia ligase (ADP-forming,carbamate-phosphorylating), EC 6.3.4.16, 6.3.4.16-
   H2O + 2 ATP + CO2 + NH3 ⇌ 2 ADP + Phosphate + 3 H+ + Carbamoylphosphate  (cytosol)
   Genes: 148814_._20_._peg_._321

Subsystem: Alanine, aspartate and glutamate metabolism